A KEGG organism pathway
Organism: Providencia zhijiangensis (Prokaryotes > Bacteria > Enterobacteria > Providencia)
The steps and any description are KEGG's general ones. This genome's genes are matched to them by orthology.
Only part of this genome's gene assignments is listed here. (part 1 of 2)

## Reaction sequence 1 (genes listed for only part of it)
1. L-Glutamate <=> L-Glutamyl-tRNA(Glu). tRNA(Glu) + L-Glutamate + ATP <=> L-Glutamyl-tRNA(Glu) + Diphosphate + AMP (R05578, EC 6.1.1.17). Catalysed by glutamyl-tRNA synthetase: gltX (QS795_011280).
2. L-Glutamyl-tRNA(Glu) <=> (S)-4-Amino-5-oxopentanoate. L-Glutamyl-tRNA(Glu) + NADPH + H+ <=> (S)-4-Amino-5-oxopentanoate + tRNA(Glu) + NADP+ (R04109, EC 1.2.1.70). Catalysed by glutamyl-tRNA reductase: hemA (QS795_007520).
3. (S)-4-Amino-5-oxopentanoate <=> 5-Aminolevulinate. 5-Aminolevulinate <=> (S)-4-Amino-5-oxopentanoate (R02272, EC 5.4.3.8). Catalysed by glutamate-1-semialdehyde 2,1-aminomutase: hemL (QS795_013145).
4. 5-Aminolevulinate <=> Porphobilinogen. 2 5-Aminolevulinate <=> Porphobilinogen + 2 H2O (R00036, EC 4.2.1.24). Catalysed by porphobilinogen synthase: hemB (QS795_008695).
5. Porphobilinogen <=> Hydroxymethylbilane. 4 Porphobilinogen + H2O <=> Hydroxymethylbilane + 4 Ammonia (R00084, EC 2.5.1.61). Catalysed by hydroxymethylbilane synthase: hemC (QS795_016270).
6. Hydroxymethylbilane <=> Uroporphyrinogen III. Reaction R03165.
7. Uroporphyrinogen III <=> Coproporphyrinogen III. Uroporphyrinogen III <=> Coproporphyrinogen III + 4 CO2 (R03197, EC 4.1.1.37). Catalysed by uroporphyrinogen decarboxylase: hemE (QS795_001650).
8. Coproporphyrinogen III <=> Protoporphyrinogen IX. Coproporphyrinogen III + Oxygen <=> Protoporphyrinogen IX + 2 CO2 + 2 H2O (R03220, EC 1.3.3.3). Catalysed by coproporphyrinogen III oxidase: hemF (QS795_011380). Alternatively: Coproporphyrinogen III + 2 S-Adenosyl-L-methionine <=> Protoporphyrinogen IX + 2 CO2 + 2 L-Methionine + 2 5'-Deoxyadenosine (R06895, EC 1.3.98.3). Catalysed by oxygen-independent coproporphyrinogen III oxidase: hemN (QS795_001010).
9. Protoporphyrinogen IX <=> Protoporphyrin. Protoporphyrinogen IX + 3 Quinone <=> Protoporphyrin + 3 Hydroquinone (R09489, EC 1.3.5.3). Catalysed by menaquinone-dependent protoporphyrinogen oxidase: hemG (QS795_002500).
10. Protoporphyrin <=> Heme. Protoporphyrin + Fe2+ <=> Heme + 2 H+ (R00310, EC 4.98.1.1). Catalysed by protoporphyrin/coproporphyrin ferrochelatase: hemH (QS795_013005).

## Reaction sequence 2 (genes listed for only part of it)
1. 5-Phospho-alpha-D-ribose 1-diphosphate <=> 1-(5-Phospho-D-ribosyl)-ATP. 1-(5-Phospho-D-ribosyl)-ATP + Diphosphate <=> ATP + 5-Phospho-alpha-D-ribose 1-diphosphate (R01071, EC 2.4.2.17). Catalysed by ATP phosphoribosyltransferase: hisG (QS795_005205).
2. 1-(5-Phospho-D-ribosyl)-ATP <=> Phosphoribosyl-AMP. 1-(5-Phospho-D-ribosyl)-ATP + H2O <=> Phosphoribosyl-AMP + Diphosphate (R04035, EC 3.6.1.31). Catalysed by phosphoribosyl-AMP cyclohydrolase / phosphoribosyl-ATP pyrophosphohydrolase: hisIE (QS795_005170).
3. Phosphoribosyl-AMP <=> 5-(5-Phospho-D-ribosylaminoformimino)-1-(5-phosphoribosyl)-imidazole-4-carboxamide. Phosphoribosyl-AMP + H2O <=> 5-(5-Phospho-D-ribosylaminoformimino)-1-(5-phosphoribosyl)-imidazole-4-carboxamide (R04037, EC 3.5.4.19). Catalysed by phosphoribosyl-AMP cyclohydrolase / phosphoribosyl-ATP pyrophosphohydrolase: hisIE.
4. 5-(5-Phospho-D-ribosylaminoformimino)-1-(5-phosphoribosyl)-imidazole-4-carboxamide <=> N-(5'-Phospho-D-1'-ribulosylformimino)-5-amino-1-(5''-phospho-D-ribosyl)-4-imidazolecarboxamide (R04640, EC 5.3.1.16). Catalysed by phosphoribosylformimino-5-aminoimidazole carboxamide ribotide isomerase: hisA (QS795_005180).
5. N-(5'-Phospho-D-1'-ribulosylformimino)-5-amino-1-(5''-phospho-D-ribosyl)-4-imidazolecarboxamide <=> D-erythro-1-(Imidazol-4-yl)glycerol 3-phosphate. N-(5'-Phospho-D-1'-ribulosylformimino)-5-amino-1-(5''-phospho-D-ribosyl)-4-imidazolecarboxamide + L-Glutamine <=> D-erythro-1-(Imidazol-4-yl)glycerol 3-phosphate + 1-(5'-Phosphoribosyl)-5-amino-4-imidazolecarboxamide + L-Glutamate (R04558, EC 4.3.2.10). Catalysed by imidazole glycerol-phosphate synthase subunit HisF: hisF (QS795_005175); imidazole glycerol-phosphate synthase subunit HisH: hisH (QS795_005185).
6. D-erythro-1-(Imidazol-4-yl)glycerol 3-phosphate <=> 3-(Imidazol-4-yl)-2-oxopropyl phosphate. D-erythro-1-(Imidazol-4-yl)glycerol 3-phosphate <=> 3-(Imidazol-4-yl)-2-oxopropyl phosphate + H2O (R03457, EC 4.2.1.19). Catalysed by imidazoleglycerol-phosphate dehydratase / histidinol-phosphatase: hisB (QS795_005190).
7. 3-(Imidazol-4-yl)-2-oxopropyl phosphate <=> L-Histidinol phosphate. Reaction R03243.
8. L-Histidinol phosphate <=> L-Histidinol. L-Histidinol phosphate + H2O <=> L-Histidinol + Orthophosphate (R03013, EC 3.1.3.15). Catalysed by imidazoleglycerol-phosphate dehydratase / histidinol-phosphatase: hisB.
9. L-Histidinol <=> L-Histidinal. L-Histidinol + NAD+ <=> L-Histidinal + NADH + H+ (R03012, EC 1.1.1.23). Catalysed by histidinol dehydrogenase: hisD (QS795_005200).
10. L-Histidinal <=> L-Histidine. L-Histidinal + H2O + NAD+ <=> L-Histidine + NADH + H+ (R01163, EC 1.1.1.23). Catalysed by histidinol dehydrogenase: hisD.

## Reaction sequence 3
1. Chorismate <=> 4-Hydroxybenzoate. 4-Hydroxybenzoate + Pyruvate <=> Chorismate (R01302, EC 4.1.3.40). Catalysed by chorismate lyase: ubiC (QS795_001785).
2. 4-Hydroxybenzoate + all-trans-Polyprenyl diphosphate <=> 4-Hydroxy-3-polyprenylbenzoate. all-trans-Polyprenyl diphosphate + 4-Hydroxybenzoate <=> 4-Hydroxy-3-polyprenylbenzoate + Diphosphate (R05000, EC 2.5.1.39). Catalysed by 4-hydroxybenzoate polyprenyltransferase: ubiA (QS795_001790).
3. 4-Hydroxy-3-polyprenylbenzoate <=> 2-Polyprenylphenol. 2-Polyprenylphenol + CO2 <=> 4-Hydroxy-3-polyprenylbenzoate (R04985, EC 4.1.1.98). Catalysed by 4-hydroxy-3-polyprenylbenzoate decarboxylase: ubiD (QS795_002465).
4. 2-Polyprenylphenol <=> 2-Polyprenyl-6-hydroxyphenol. 2-Polyprenylphenol + NADPH + H+ + Oxygen <=> 2-Polyprenyl-6-hydroxyphenol + NADP+ + H2O (R08768, EC 1.14.13.240). Catalysed by 2-polyprenylphenol 6-hydroxylase: ubiI (QS795_012180).
5. 2-Polyprenyl-6-hydroxyphenol <=> 2-Polyprenyl-6-methoxyphenol. 2-Polyprenyl-6-hydroxyphenol + S-Adenosyl-L-methionine <=> 2-Polyprenyl-6-methoxyphenol + S-Adenosyl-L-homocysteine (R08769, EC 2.1.1.222). Catalysed by 2-polyprenyl-6-hydroxyphenyl methylase / 3-demethylubiquinone-9 3-methyltransferase: ubiG (QS795_010515).
6. 2-Polyprenyl-6-methoxyphenol <=> 2-Methoxy-6-all-trans-polyprenyl-1,4-benzoquinol. 2-Polyprenyl-6-methoxyphenol + Oxygen <=> 2-Methoxy-6-all-trans-polyprenyl-1,4-benzoquinol + H2O (R12658, EC 1.14.13.-). Catalysed by 2-octaprenyl-6-methoxyphenol hydroxylase: ubiH (QS795_012185).
7. 2-Methoxy-6-all-trans-polyprenyl-1,4-benzoquinol <=> 5-Methoxy-2-methyl-3-(all-trans-polyprenyl)benzene-1,4-diol. S-Adenosyl-L-methionine + 2-Methoxy-6-all-trans-polyprenyl-1,4-benzoquinol <=> S-Adenosyl-L-homocysteine + 5-Methoxy-2-methyl-3-(all-trans-polyprenyl)benzene-1,4-diol (R09737, EC 2.1.1.201). Catalysed by demethylmenaquinone methyltransferase / 2-methoxy-6-polyprenyl-1,4-benzoquinol methylase: ubiE (QS795_002425).
8. 5-Methoxy-2-methyl-3-(all-trans-polyprenyl)benzene-1,4-diol <=> 3-Demethylubiquinol. 5-Methoxy-2-methyl-3-(all-trans-polyprenyl)benzene-1,4-diol + Reduced acceptor + Oxygen <=> 3-Demethylubiquinol + Acceptor + H2O (R12067, EC 1.14.99.60). Catalysed by 3-demethoxyubiquinol 3-hydroxylase: ubiF (QS795_004490).
9. 3-Demethylubiquinol <=> Ubiquinol. S-Adenosyl-L-methionine + 3-Demethylubiquinol <=> S-Adenosyl-L-homocysteine + Ubiquinol (R12657, EC 2.1.1.64). Catalysed by 2-polyprenyl-6-hydroxyphenyl methylase / 3-demethylubiquinone-9 3-methyltransferase: ubiG.

## Reaction sequence 4
1. D-Glyceraldehyde 3-phosphate + Pyruvate <=> 1-Deoxy-D-xylulose 5-phosphate. Pyruvate + D-Glyceraldehyde 3-phosphate <=> 1-Deoxy-D-xylulose 5-phosphate + CO2 (R05636, EC 2.2.1.7). Catalysed by 1-deoxy-D-xylulose-5-phosphate synthase: dxs (QS795_003165).
2. 1-Deoxy-D-xylulose 5-phosphate <=> 2-C-Methyl-D-erythritol 4-phosphate. 2-C-Methyl-D-erythritol 4-phosphate + NADP+ <=> 1-Deoxy-D-xylulose 5-phosphate + NADPH + H+ (R05688, EC 1.1.1.267). Catalysed by 1-deoxy-D-xylulose-5-phosphate reductoisomerase: ispC (QS795_013690).
3. 2-C-Methyl-D-erythritol 4-phosphate <=> 4-(Cytidine 5'-diphospho)-2-C-methyl-D-erythritol. 2-C-Methyl-D-erythritol 4-phosphate + CTP <=> 4-(Cytidine 5'-diphospho)-2-C-methyl-D-erythritol + Diphosphate (R05633, EC 2.7.7.60). Catalysed by 2-C-methyl-D-erythritol 4-phosphate cytidylyltransferase: ispD (QS795_013470).
4. 4-(Cytidine 5'-diphospho)-2-C-methyl-D-erythritol <=> 2-Phospho-4-(cytidine 5'-diphospho)-2-C-methyl-D-erythritol. 4-(Cytidine 5'-diphospho)-2-C-methyl-D-erythritol + ATP <=> 2-Phospho-4-(cytidine 5'-diphospho)-2-C-methyl-D-erythritol + ADP (R05634, EC 2.7.1.148). Catalysed by 4-diphosphocytidyl-2-C-methyl-D-erythritol kinase: ispE (QS795_007510).
5. 2-Phospho-4-(cytidine 5'-diphospho)-2-C-methyl-D-erythritol <=> 2-C-Methyl-D-erythritol 2,4-cyclodiphosphate. 2-Phospho-4-(cytidine 5'-diphospho)-2-C-methyl-D-erythritol <=> 2-C-Methyl-D-erythritol 2,4-cyclodiphosphate + CMP (R05637, EC 4.6.1.12). Catalysed by 2-C-methyl-D-erythritol 2,4-cyclodiphosphate synthase: ispF (QS795_013465).
6. 2-C-Methyl-D-erythritol 2,4-cyclodiphosphate <=> 1-Hydroxy-2-methyl-2-butenyl 4-diphosphate. 2-C-Methyl-D-erythritol 2,4-cyclodiphosphate + 2 Reduced ferredoxin <=> 1-Hydroxy-2-methyl-2-butenyl 4-diphosphate + H2O + 2 Oxidized ferredoxin (R08689, EC 1.17.7.1). Catalysed by (E)-4-hydroxy-3-methylbut-2-enyl-diphosphate synthase: ispG (QS795_011415). Alternatively: 1-Hydroxy-2-methyl-2-butenyl 4-diphosphate + H2O + Oxidized flavodoxin <=> 2-C-Methyl-D-erythritol 2,4-cyclodiphosphate + Reduced flavodoxin (R10859, EC 1.17.7.3). Catalysed by (E)-4-hydroxy-3-methylbut-2-enyl-diphosphate synthase: ispG.
7. 1-Hydroxy-2-methyl-2-butenyl 4-diphosphate <=> Isopentenyl diphosphate. 1-Hydroxy-2-methyl-2-butenyl 4-diphosphate + 2 Reduced ferredoxin + 2 H+ <=> Isopentenyl diphosphate + 2 Oxidized ferredoxin + H2O (R05884, EC 1.17.7.4). Catalysed by 4-hydroxy-3-methylbut-2-en-1-yl diphosphate reductase: ispH (QS795_002925).
8. Isopentenyl diphosphate <=> Dimethylallyl diphosphate (R01123, EC 5.3.3.2). Catalysed by isopentenyl-diphosphate Delta-isomerase: idi (QS795_002525).

## Reaction sequence 5 (genes listed for only part of it)
1. Pyruvate <=> (S)-2-Acetolactate. (S)-2-Acetolactate + CO2 <=> 2 Pyruvate (R00226, EC 2.2.1.6). Catalysed by acetolactate synthase I/II/III large subunit: ilvB (QS795_002315), ilvI (QS795_012440), ilvG (QS795_016435); acetolactate synthase I/III small subunit: ilvN (QS795_002320), ilvN (QS795_012435); acetolactate synthase II small subunit: ilvM (QS795_016430).
2. (S)-2-Acetolactate <=> 3-Hydroxy-3-methyl-2-oxobutanoic acid (R05071, EC 1.1.1.86). Catalysed by ketol-acid reductoisomerase: ilvC (QS795_016405).
3. 3-Hydroxy-3-methyl-2-oxobutanoic acid <=> (R)-2,3-Dihydroxy-3-methylbutanoate. (R)-2,3-Dihydroxy-3-methylbutanoate + NADP+ <=> 3-Hydroxy-3-methyl-2-oxobutanoic acid + NADPH + H+ (R04440, EC 1.1.1.86). Catalysed by ketol-acid reductoisomerase: ilvC.
- Alternative to steps 2-3: (S)-2-Acetolactate => (R)-2,3-Dihydroxy-3-methylbutanoate. (R)-2,3-Dihydroxy-3-methylbutanoate + NADP+ <=> (S)-2-Acetolactate + NADPH + H+ (R04439, EC 1.1.1.86). Catalysed by ketol-acid reductoisomerase: ilvC.
4. (R)-2,3-Dihydroxy-3-methylbutanoate <=> 3-Methyl-2-oxobutanoic acid. (R)-2,3-Dihydroxy-3-methylbutanoate <=> 3-Methyl-2-oxobutanoic acid + H2O (R04441, EC 4.2.1.9). Catalysed by dihydroxy-acid dehydratase: ilvD (QS795_016420).
5. 3-Methyl-2-oxobutanoic acid <=> L-Valine. Reaction R01214.
6. New starting compound: 2-Oxobutanoate <=> (S)-2-Aceto-2-hydroxybutanoate. Pyruvate + 2-Oxobutanoate <=> (S)-2-Aceto-2-hydroxybutanoate + CO2 (R08648, EC 2.2.1.6). Catalysed by acetolactate synthase I/II/III large subunit: ilvB, ilvI, ilvG; acetolactate synthase I/III small subunit: ilvN; acetolactate synthase II small subunit: ilvM.
7. (S)-2-Aceto-2-hydroxybutanoate <=> (R)-3-Hydroxy-3-methyl-2-oxopentanoate (R05069, EC 1.1.1.86). Catalysed by ketol-acid reductoisomerase: ilvC.
8. (R)-3-Hydroxy-3-methyl-2-oxopentanoate <=> (R)-2,3-Dihydroxy-3-methylpentanoate. (R)-2,3-Dihydroxy-3-methylpentanoate + NADP+ <=> (R)-3-Hydroxy-3-methyl-2-oxopentanoate + NADPH + H+ (R05068, EC 1.1.1.86). Catalysed by ketol-acid reductoisomerase: ilvC.
9. (R)-2,3-Dihydroxy-3-methylpentanoate <=> (S)-3-Methyl-2-oxopentanoic acid. (R)-2,3-Dihydroxy-3-methylpentanoate <=> (S)-3-Methyl-2-oxopentanoic acid + H2O (R05070, EC 4.2.1.9). Catalysed by dihydroxy-acid dehydratase: ilvD.
10. (S)-3-Methyl-2-oxopentanoic acid <=> L-Isoleucine. Reaction R02199.

## Reaction sequence 6 (genes listed for only part of it)
1. Chorismate <=> Isochorismate (R01717, EC 5.4.4.2). Catalysed by menaquinone-specific isochorismate synthase: QS795_010580.
2. Isochorismate <=> 2-Succinyl-5-enolpyruvyl-6-hydroxy-3-cyclohexene-1-carboxylate. Isochorismate + 2-Oxoglutarate <=> 2-Succinyl-5-enolpyruvyl-6-hydroxy-3-cyclohexene-1-carboxylate + CO2 (R08165, EC 2.2.1.9). Catalysed by 2-succinyl-5-enolpyruvyl-6-hydroxy-3-cyclohexene-1-carboxylate synthase: menD (QS795_010575).
3. 2-Succinyl-5-enolpyruvyl-6-hydroxy-3-cyclohexene-1-carboxylate <=> (1R,6R)-6-Hydroxy-2-succinylcyclohexa-2,4-diene-1-carboxylate. 2-Succinyl-5-enolpyruvyl-6-hydroxy-3-cyclohexene-1-carboxylate <=> (1R,6R)-6-Hydroxy-2-succinylcyclohexa-2,4-diene-1-carboxylate + Pyruvate (R08166, EC 4.2.99.20). Catalysed by 2-succinyl-6-hydroxy-2,4-cyclohexadiene-1-carboxylate synthase: menH (QS795_010570).
4. (1R,6R)-6-Hydroxy-2-succinylcyclohexa-2,4-diene-1-carboxylate <=> 2-Succinylbenzoate. 2-Succinylbenzoate + H2O <=> (1R,6R)-6-Hydroxy-2-succinylcyclohexa-2,4-diene-1-carboxylate (R04031, EC 4.2.1.113). Catalysed by o-succinylbenzoate synthase: menC (QS795_010560).
5. 2-Succinylbenzoate <=> 2-Succinylbenzoyl-CoA. ATP + 2-Succinylbenzoate + CoA <=> AMP + Diphosphate + 2-Succinylbenzoyl-CoA (R04030, EC 6.2.1.26). Catalysed by o-succinylbenzoate---CoA ligase: menE (QS795_010555).
6. 2-Succinylbenzoyl-CoA <=> 1,4-Dihydroxy-2-naphthoyl-CoA. 2-Succinylbenzoyl-CoA <=> 1,4-Dihydroxy-2-naphthoyl-CoA + H2O (R07263, EC 4.1.3.36). Catalysed by naphthoate synthase: menB (QS795_010565).
7. 1,4-Dihydroxy-2-naphthoyl-CoA <=> 1,4-Dihydroxy-2-naphthoate. Reaction R07262.
8. 1,4-Dihydroxy-2-naphthoate + all-trans-Polyprenyl diphosphate <=> Demethylmenaquinol. Reaction R10757.
9. Demethylmenaquinol <=> Menaquinol. Demethylmenaquinol + S-Adenosyl-L-methionine <=> Menaquinol + S-Adenosyl-L-homocysteine (R09736, EC 2.1.1.163). Catalysed by demethylmenaquinone methyltransferase / 2-methoxy-6-polyprenyl-1,4-benzoquinol methylase: ubiE.

## Reaction sequence 7 (genes listed for only part of it)
1. Phosphoenolpyruvate + D-Erythrose 4-phosphate <=> 2-Dehydro-3-deoxy-D-arabino-heptonate 7-phosphate. Reaction R01826.
2. 2-Dehydro-3-deoxy-D-arabino-heptonate 7-phosphate <=> 3-Dehydroquinate. 2-Dehydro-3-deoxy-D-arabino-heptonate 7-phosphate <=> 3-Dehydroquinate + Orthophosphate (R03083, EC 4.2.3.4). Catalysed by 3-dehydroquinate synthase: aroB (QS795_000365).
3. 3-Dehydroquinate <=> 3-Dehydroshikimate. 3-Dehydroquinate <=> 3-Dehydroshikimate + H2O (R03084, EC 4.2.1.10). Catalysed by 3-dehydroquinate dehydratase II: aroQ (QS795_014635).
4. 3-Dehydroshikimate <=> Shikimate. Shikimate + NADP+ <=> 3-Dehydroshikimate + NADPH + H+ (R02413, EC 1.1.1.25). Catalysed by shikimate dehydrogenase: aroE (QS795_016500).
5. Shikimate <=> Shikimate 3-phosphate. ATP + Shikimate <=> ADP + Shikimate 3-phosphate (R02412, EC 2.7.1.71). Catalysed by shikimate kinase: aroK (QS795_000370), aroL (QS795_004095).
6. Shikimate 3-phosphate <=> 5-O-(1-Carboxyvinyl)-3-phosphoshikimate. Phosphoenolpyruvate + Shikimate 3-phosphate <=> Orthophosphate + 5-O-(1-Carboxyvinyl)-3-phosphoshikimate (R03460, EC 2.5.1.19). Catalysed by 3-phosphoshikimate 1-carboxyvinyltransferase: aroA (QS795_005500).
7. 5-O-(1-Carboxyvinyl)-3-phosphoshikimate <=> Chorismate. 5-O-(1-Carboxyvinyl)-3-phosphoshikimate <=> Chorismate + Orthophosphate (R01714, EC 4.2.3.5). Catalysed by chorismate synthase: aroC (QS795_010880).

## Reaction sequence 8 (genes listed for only part of it)
1. GTP <=> 2,5-Diamino-6-(5-phospho-D-ribosylamino)pyrimidin-4(3H)-one. GTP + 4 H2O <=> Formate + 2,5-Diamino-6-(5-phospho-D-ribosylamino)pyrimidin-4(3H)-one + 2 Orthophosphate (R00425, EC 3.5.4.25). Catalysed by GTP cyclohydrolase II: ribA (QS795_008690).
2. 2,5-Diamino-6-(5-phospho-D-ribosylamino)pyrimidin-4(3H)-one <=> 5-Amino-6-(5'-phosphoribosylamino)uracil. 2,5-Diamino-6-(5-phospho-D-ribosylamino)pyrimidin-4(3H)-one + H2O <=> 5-Amino-6-(5'-phosphoribosylamino)uracil + Ammonia (R03459, EC 3.5.4.26). Catalysed by diaminohydroxyphosphoribosylaminopyrimidine deaminase / 5-amino-6-(5-phosphoribosylamino)uracil reductase: ribD (QS795_003100).
3. 5-Amino-6-(5'-phosphoribosylamino)uracil <=> 5-Amino-6-(5'-phospho-D-ribitylamino)uracil. 5-Amino-6-(5'-phospho-D-ribitylamino)uracil + NADP+ <=> 5-Amino-6-(5'-phosphoribosylamino)uracil + NADPH + H+ (R03458, EC 1.1.1.193). Catalysed by diaminohydroxyphosphoribosylaminopyrimidine deaminase / 5-amino-6-(5-phosphoribosylamino)uracil reductase: ribD.
4. 5-Amino-6-(5'-phospho-D-ribitylamino)uracil <=> 5-Amino-6-(1-D-ribitylamino)uracil. 5-Amino-6-(5'-phospho-D-ribitylamino)uracil + H2O <=> 5-Amino-6-(1-D-ribitylamino)uracil + Orthophosphate (R07280, EC 3.1.3.104). Catalysed by FMN hydrolase / 5-amino-6-(5-phospho-D-ribitylamino)uracil phosphatase: yigB (QS795_016235).
5. New starting compound: D-Ribulose 5-phosphate <=> L-3,4-Dihydroxybutan-2-one 4-phosphate. D-Ribulose 5-phosphate <=> L-3,4-Dihydroxybutan-2-one 4-phosphate + Formate (R07281, EC 4.1.99.12). Catalysed by 3,4-dihydroxy 2-butanone 4-phosphate synthase: ribB (QS795_014030).
6. 5-Amino-6-(1-D-ribitylamino)uracil + L-3,4-Dihydroxybutan-2-one 4-phosphate <=> 6,7-Dimethyl-8-(D-ribityl)lumazine. 5-Amino-6-(1-D-ribitylamino)uracil + L-3,4-Dihydroxybutan-2-one 4-phosphate <=> 6,7-Dimethyl-8-(D-ribityl)lumazine + 2 H2O + Orthophosphate (R04457, EC 2.5.1.78). Catalysed by 6,7-dimethyl-8-ribityllumazine synthase: ribE (QS795_003105).
7. 6,7-Dimethyl-8-(D-ribityl)lumazine <=> Riboflavin. Reaction R00066.
8. Riboflavin <=> FMN. Reaction R00549.
9. FMN <=> FAD. Reaction R00161.

## Reaction sequence 9
1. Acetyl-CoA + Oxaloacetate <=> Citrate. Citrate + CoA <=> Acetyl-CoA + H2O + Oxaloacetate (R00351, EC 2.3.3.5). Catalysed by 2-methylcitrate synthase: prpC (QS795_012045).
2. Citrate <=> cis-Aconitate. Citrate <=> cis-Aconitate + H2O (R01325, EC 4.2.1.3). Catalysed by aconitate hydratase 2 / 2-methylisocitrate dehydratase: acnB (QS795_012255); aconitate hydratase A / 2-methylisocitrate dehydratase: acnA (QS795_008705).
3. cis-Aconitate <=> Isocitrate. Isocitrate <=> cis-Aconitate + H2O (R01900, EC 4.2.1.3). Catalysed by aconitate hydratase 2 / 2-methylisocitrate dehydratase: acnB; aconitate hydratase A / 2-methylisocitrate dehydratase: acnA.
4. Isocitrate <=> Glyoxylate. Isocitrate <=> Succinate + Glyoxylate (R00479, EC 4.1.3.1). Catalysed by isocitrate/methylisocitrate lyase: aceA (QS795_001715).
5. Acetyl-CoA + Glyoxylate <=> (S)-Malate. (S)-Malate + CoA <=> Acetyl-CoA + H2O + Glyoxylate (R00472, EC 2.3.3.9). Catalysed by malate synthase: aceB (QS795_001710).
6. (S)-Malate <=> Oxaloacetate. (S)-Malate + NAD+ <=> Oxaloacetate + NADH + H+ (R00342, EC 1.1.1.37). Catalysed by malate dehydrogenase: mdh (QS795_015905).

## Reaction sequence 10
1. L-Aspartate <=> 4-Phospho-L-aspartate. ATP + L-Aspartate <=> ADP + 4-Phospho-L-aspartate (R00480, EC 2.7.2.4). Catalysed by aspartate kinase: lysC (QS795_001775); bifunctional aspartokinase / homoserine dehydrogenase 1: thrA (QS795_002820).
2. 4-Phospho-L-aspartate <=> L-Aspartate 4-semialdehyde. L-Aspartate 4-semialdehyde + Orthophosphate + NADP+ <=> 4-Phospho-L-aspartate + NADPH + H+ (R02291, EC 1.2.1.11). Catalysed by aspartate-semialdehyde dehydrogenase: asd (QS795_000030).
3. L-Aspartate 4-semialdehyde <=> L-Homoserine. L-Homoserine + NAD+ <=> L-Aspartate 4-semialdehyde + NADH + H+ (R01773, EC 1.1.1.3). Catalysed by bifunctional aspartokinase / homoserine dehydrogenase 1: thrA. Alternatively: L-Homoserine + NADP+ <=> L-Aspartate 4-semialdehyde + NADPH + H+ (R01775, EC 1.1.1.3). Catalysed by bifunctional aspartokinase / homoserine dehydrogenase 1: thrA.
4. L-Homoserine <=> O-Phospho-L-homoserine. ATP + L-Homoserine <=> ADP + O-Phospho-L-homoserine (R01771, EC 2.7.1.39). Catalysed by homoserine kinase: thrB (QS795_002825).
5. O-Phospho-L-homoserine <=> L-Threonine. O-Phospho-L-homoserine + H2O <=> L-Threonine + Orthophosphate (R01466, EC 4.2.3.1). Catalysed by threonine synthase: thrC (QS795_002830).

## Reaction sequence 11 (genes listed for only part of it)
1. L-Valine <=> 3-Methyl-2-oxobutanoic acid. Reaction R01214.
2. 3-Methyl-2-oxobutanoic acid <=> 2-Dehydropantoate. 5,10-Methylenetetrahydrofolate + 3-Methyl-2-oxobutanoic acid + H2O <=> Tetrahydrofolate + 2-Dehydropantoate (R01226, EC 2.1.2.11). Catalysed by 3-methyl-2-oxobutanoate hydroxymethyltransferase: panB (QS795_013180).
3. 2-Dehydropantoate <=> (R)-Pantoate. (R)-Pantoate + NADP+ <=> 2-Dehydropantoate + NADPH + H+ (R02472, EC 1.1.1.169). Catalysed by 2-dehydropantoate 2-reductase: panE (QS795_003190).
4. New starting compound: L-Aspartate <=> beta-Alanine. L-Aspartate <=> beta-Alanine + CO2 (R00489, EC 4.1.1.11). Catalysed by aspartate 1-decarboxylase: panD (QS795_013190).
5. (R)-Pantoate + beta-Alanine <=> Pantothenate. ATP + (R)-Pantoate + beta-Alanine <=> AMP + Diphosphate + Pantothenate (R02473, EC 6.3.2.1). Catalysed by pantoate--beta-alanine ligase: panC (QS795_013185).

## Reaction sequence 12
1. 3-Methyl-2-oxobutanoic acid + Acetyl-CoA <=> alpha-Isopropylmalate. alpha-Isopropylmalate + CoA <=> Acetyl-CoA + 3-Methyl-2-oxobutanoic acid + H2O (R01213, EC 2.3.3.13). Catalysed by 2-isopropylmalate synthase: leuA (QS795_012455).
2. alpha-Isopropylmalate <=> (2R,3S)-3-Isopropylmalate. alpha-Isopropylmalate <=> 2-Isopropylmaleate + H2O (R03968, EC 4.2.1.33). Catalysed by 3-isopropylmalate/(R)-2-methylmalate dehydratase large subunit: leuC (QS795_012465); 3-isopropylmalate/(R)-2-methylmalate dehydratase small subunit: leuD (QS795_012470). Then: (2R,3S)-3-Isopropylmalate <=> 2-Isopropylmaleate + H2O (R04001, EC 4.2.1.33). Catalysed by 3-isopropylmalate/(R)-2-methylmalate dehydratase large subunit: leuC; 3-isopropylmalate/(R)-2-methylmalate dehydratase small subunit: leuD.
3. (2R,3S)-3-Isopropylmalate => 4-Methyl-2-oxopentanoate. (2R,3S)-3-Isopropylmalate + NAD+ <=> (2S)-2-Isopropyl-3-oxosuccinate + NADH + H+ (R04426, EC 1.1.1.85). Catalysed by 3-isopropylmalate dehydrogenase: leuB (QS795_012460). Then: 4-Methyl-2-oxopentanoate + CO2 <=> (2S)-2-Isopropyl-3-oxosuccinate (R01652). Non-enzymatic.

## Reaction sequence 13
1. L-Serine <=> O-Acetyl-L-serine. L-Serine + Acetyl-CoA <=> O-Acetyl-L-serine + CoA (R00586, EC 2.3.1.30). Catalysed by serine O-acetyltransferase: cysE (QS795_017115).
2. O-Acetyl-L-serine + Hydrogen sulfide <=> L-Cysteine. O-Acetyl-L-serine + Hydrogen sulfide <=> L-Cysteine + Acetate (R00897, EC 2.5.1.47). Catalysed by cysteine synthase: cysK (QS795_011320).

## Reaction sequence 14 (genes listed for only part of it)
1. Chorismate <=> Prephenate (R01715, EC 5.4.99.5). Catalysed by chorismate mutase / prephenate dehydratase: pheA (QS795_004210); chorismate mutase / prephenate dehydrogenase: tyrA (QS795_004200).
2. Prephenate <=> Phenylpyruvate. Prephenate <=> Phenylpyruvate + H2O + CO2 (R01373, EC 4.2.1.51). Catalysed by chorismate mutase / prephenate dehydratase: pheA.
3. Phenylpyruvate <=> L-Phenylalanine. Reaction R00694.

## Reaction sequence 15 (genes listed for only part of it)
1. Dimethylallyl diphosphate + Isopentenyl diphosphate <=> Geranyl diphosphate. Dimethylallyl diphosphate + Isopentenyl diphosphate <=> Diphosphate + Geranyl diphosphate (R01658, EC 2.5.1.1). Catalysed by farnesyl diphosphate synthase: ispA (QS795_003170).
2. Geranyl diphosphate + Isopentenyl diphosphate <=> trans,trans-Farnesyl diphosphate. Geranyl diphosphate + Isopentenyl diphosphate <=> Diphosphate + trans,trans-Farnesyl diphosphate (R02003, EC 2.5.1.10). Catalysed by farnesyl diphosphate synthase: ispA.
3. trans,trans-Farnesyl diphosphate + Isopentenyl diphosphate <=> Geranylgeranyl diphosphate. Reaction R02061.

## Reaction sequence 16 (genes listed for only part of it)
1. L-Aspartate <=> 4-Phospho-L-aspartate. Reaction R00480 (lysC, thrA), as in step 1 of reaction sequence 10.
2. 4-Phospho-L-aspartate <=> L-Aspartate 4-semialdehyde. Reaction R02291 (asd), as in step 2 of reaction sequence 10.
3. L-Aspartate 4-semialdehyde <=> (2S,4S)-4-Hydroxy-2,3,4,5-tetrahydrodipicolinate. L-Aspartate 4-semialdehyde + Pyruvate <=> (2S,4S)-4-Hydroxy-2,3,4,5-tetrahydrodipicolinate + H2O (R10147, EC 4.3.3.7). Catalysed by 4-hydroxy-tetrahydrodipicolinate synthase: dapA (QS795_007595), dapA (QS795_009585).
4. (2S,4S)-4-Hydroxy-2,3,4,5-tetrahydrodipicolinate <=> 2,3,4,5-Tetrahydrodipicolinate. 2,3,4,5-Tetrahydrodipicolinate + NAD+ + H2O <=> (2S,4S)-4-Hydroxy-2,3,4,5-tetrahydrodipicolinate + NADH + H+ (R04198, EC 1.17.1.8). Catalysed by 4-hydroxy-tetrahydrodipicolinate reductase: dapB (QS795_002930). Alternatively: 2,3,4,5-Tetrahydrodipicolinate + NADP+ + H2O <=> (2S,4S)-4-Hydroxy-2,3,4,5-tetrahydrodipicolinate + NADPH + H+ (R04199, EC 1.17.1.8). Catalysed by 4-hydroxy-tetrahydrodipicolinate reductase: dapB.
5. 2,3,4,5-Tetrahydrodipicolinate <=> LL-2,6-Diaminoheptanedioate. Reaction R07613.
6. LL-2,6-Diaminoheptanedioate <=> meso-2,6-Diaminoheptanedioate (R02735, EC 5.1.1.7). Catalysed by diaminopimelate epimerase: dapF (QS795_016250).
7. meso-2,6-Diaminoheptanedioate <=> L-Lysine. meso-2,6-Diaminoheptanedioate <=> L-Lysine + CO2 (R00451, EC 4.1.1.20). Catalysed by diaminopimelate decarboxylase: lysA (QS795_003985).

## Reaction sequence 17 (genes listed for only part of it)
1. L-Glutamyl-tRNA(Glu) <=> (S)-4-Amino-5-oxopentanoate. Reaction R04109 (hemA), as in step 2 of reaction sequence 1.
2. (S)-4-Amino-5-oxopentanoate <=> 5-Aminolevulinate. Reaction R02272 (hemL), as in step 3 of reaction sequence 1.
3. 5-Aminolevulinate <=> Porphobilinogen. Reaction R00036 (hemB), as in step 4 of reaction sequence 1.
4. Porphobilinogen <=> Hydroxymethylbilane. Reaction R00084 (hemC), as in step 5 of reaction sequence 1.
5. Hydroxymethylbilane <=> Uroporphyrinogen III. Reaction R03165.
6. Uroporphyrinogen III <=> Precorrin 2. 2 S-Adenosyl-L-methionine + Uroporphyrinogen III <=> 2 S-Adenosyl-L-homocysteine + Precorrin 2 (R03194, EC 2.1.1.107). Catalysed by uroporphyrin-III C-methyltransferase / precorrin-2 dehydrogenase / sirohydrochlorin ferrochelatase: cysG (QS795_013495); uroporphyrin-III C-methyltransferase: hemX (QS795_016280).
7. Precorrin 2 <=> Sirohydrochlorin. Precorrin 2 + NAD+ <=> Sirohydrochlorin + NADH + H+ (R03947, EC 1.3.1.76). Catalysed by uroporphyrin-III C-methyltransferase / precorrin-2 dehydrogenase / sirohydrochlorin ferrochelatase: cysG.
8. Sirohydrochlorin <=> Siroheme. Siroheme + 2 H+ <=> Fe2+ + Sirohydrochlorin (R02864, EC 4.99.1.4). Catalysed by uroporphyrin-III C-methyltransferase / precorrin-2 dehydrogenase / sirohydrochlorin ferrochelatase: cysG.

## Reaction sequence 18 (genes listed for only part of it)
1. Ammonia <=> L-Glutamine. ATP + L-Glutamate + Ammonia <=> ADP + Orthophosphate + L-Glutamine (R00253, EC 6.3.1.2). Catalysed by glutamine synthetase: glnA (QS795_001110).
2. L-Glutamine <=> Carbamoyl phosphate. 2 ATP + L-Glutamine + HCO3- + H2O <=> 2 ADP + Orthophosphate + L-Glutamate + Carbamoyl phosphate (R00575, EC 6.3.5.5). Catalysed by carbamoyl-phosphate synthase large subunit: carB (QS795_002940); carbamoyl-phosphate synthase small subunit: carA (QS795_002935).
3. Carbamoyl phosphate <=> L-Citrulline. Carbamoyl phosphate + L-Ornithine <=> Orthophosphate + L-Citrulline (R01398, EC 2.1.3.3). Catalysed by ornithine carbamoyltransferase: argF (QS795_015605).
4. L-Citrulline <=> N-(L-Arginino)succinate. Reaction R01954.
5. N-(L-Arginino)succinate <=> L-Arginine. N-(L-Arginino)succinate <=> Fumarate + L-Arginine (R01086, EC 4.3.2.1). Catalysed by argininosuccinate lyase: argH (QS795_016815).
6. L-Arginine <=> CO2 + Ammonia. Reaction R13308.

## Reaction sequence 19 (genes listed for only part of it)
1. D-Glucose 1-phosphate <=> ADP-glucose. ATP + D-Glucose 1-phosphate <=> Diphosphate + ADP-glucose (R00948, EC 2.7.7.27). Catalysed by glucose-1-phosphate adenylyltransferase: glgC (QS795_015445).
2. ADP-glucose <=> Amylose. ADP-glucose + Amylose <=> ADP + Amylose (R02421, EC 2.4.1.21). Catalysed by starch synthase: glgA (QS795_015450).
3. Amylose <=> Starch (R02110, EC 2.4.1.18). Catalysed by 1,4-alpha-glucan branching enzyme: glgB (QS795_015435).
4. Starch <=> Maltodextrin. Reaction R11261.
5. Maltodextrin <=> 1-alpha-D-[(1->4)-alpha-D-Glucosyl](n-1)-alpha-D-glucopyranoside. Reaction R01824.
6. 1-alpha-D-[(1->4)-alpha-D-Glucosyl](n-1)-alpha-D-glucopyranoside <=> alpha,alpha-Trehalose. Reaction R11256.

## Reaction sequence 20 (genes listed for only part of it)
1. D-Glucose 1-phosphate <=> dTDP-glucose. dTTP + D-Glucose 1-phosphate <=> Diphosphate + dTDP-glucose (R02328, EC 2.7.7.24). Catalysed by glucose-1-phosphate thymidylyltransferase: rfbA (QS795_016350).
2. dTDP-glucose <=> dTDP-4-oxo-6-deoxy-D-glucose. dTDP-glucose <=> dTDP-4-oxo-6-deoxy-D-glucose + H2O (R06513, EC 4.2.1.46). Catalysed by dTDP-glucose 4,6-dehydratase: rffG (QS795_016355).
3. dTDP-4-oxo-6-deoxy-D-glucose <=> dTDP-4-dehydro-beta-L-rhamnose. Reaction R06514.
4. dTDP-4-dehydro-beta-L-rhamnose <=> dTDP-L-rhamnose. Reaction R02777.

## Further reactions
- 3-Oxo-OPC8-CoA <=> OPC6-CoA. OPC6-CoA + Acetyl-CoA <=> CoA + 3-Oxo-OPC8-CoA (R07891, EC 2.3.1.16). Catalysed by acetyl-CoA acyltransferase: fadA (QS795_002475), fadI (QS795_010930).
- 3-Oxo-OPC6-CoA <=> OPC4-CoA. OPC4-CoA + Acetyl-CoA <=> CoA + 3-Oxo-OPC6-CoA (R07895, EC 2.3.1.16). Catalysed by acetyl-CoA acyltransferase: fadA, fadI.
- 3-Oxo-OPC4-CoA <=> (+)-7-Isojasmonic acid CoA. (+)-7-Isojasmonic acid CoA + Acetyl-CoA <=> CoA + 3-Oxo-OPC4-CoA (R07899, EC 2.3.1.16). Catalysed by acetyl-CoA acyltransferase: fadA, fadI.
- Acetyl-CoA <=> Acetoacetyl-CoA. 2 Acetyl-CoA <=> CoA + Acetoacetyl-CoA (R00238, EC 2.3.1.16). Catalysed by acetyl-CoA acyltransferase: fadA, fadI.
- Glycine <=> L-Serine. 5,10-Methylenetetrahydrofolate + Glycine + H2O <=> Tetrahydrofolate + L-Serine (R00945, EC 2.1.2.1). Catalysed by glycine hydroxymethyltransferase: glyA (QS795_011520).
- Hydroxypyruvate <=> D-Glycerate. D-Glycerate + NAD+ <=> Hydroxypyruvate + NADH + H+ (R01388, EC 1.1.1.81). Catalysed by glyoxylate/hydroxypyruvate reductase: ghrA (QS795_007615).
- Hydroxypyruvate <=> D-Glycerate. D-Glycerate + NADP+ <=> Hydroxypyruvate + NADPH + H+ (R01392, EC 1.1.1.79, 1.1.1.81). Catalysed by glyoxylate/hydroxypyruvate reductase: ghrA.
- Glycine <=> Ammonia. Glycine + Tetrahydrofolate + NAD+ <=> 5,10-Methylenetetrahydrofolate + Ammonia + CO2 + NADH + H+ (R01221, EC 1.4.1.27). Catalysed by glycine cleavage system P protein (glycine dehydrogenase): gcvP (QS795_012165); dihydrolipoyl dehydrogenase: lpdA (QS795_012270); glycine cleavage system T protein (aminomethyltransferase): gcvT (QS795_012175); glycine cleavage system H protein: gcvH (QS795_012170).
- 3,4-Dihydroxy-L-phenylalanine <=> 4,5-seco-Dopa. 3,4-Dihydroxy-L-phenylalanine + Oxygen <=> 4,5-seco-Dopa (R08836, EC 1.13.11.-). Catalysed by 4,5-DOPA dioxygenase extradiol: ygiD (QS795_014025).

This pathway is Biosynthesis of secondary metabolites - Providencia zhijiangensis.
KEGG pathway pzj01110
Class: Pathway map
